Hyphomicrobium-nitrativorans (paromita98/RECONSTRUCTION-OF-GENOME-SCALE-METABOLIC-MODEL): pyruvate fermentation to butanoate
Organism: Hyphomicrobium nitrativorans
28 reactions and 6 genes.

1. (S)-3-Hydroxybutanoyl-CoA:NAD+ oxidoreductase, EC 1.1.1.35
   NAD + (S)-3-Hydroxybutyryl-CoA <-> H+ + NADH + Acetoacetyl-CoA  (cytosol)
   Genes: NC_022997_1_2403866_2401920
   KEGG R01975; MetaNetX MNXR100541

2. Acetyl-CoA:acetyl-CoA C-acetyltransferase, EC 2.3.1.9
   2 Acetyl-CoA <-> CoA + Acetoacetyl-CoA  (cytosol)
   Genes: NC_022997_1_2401796_2400630 or NC_022997_1_627319_626147 or NC_022997_1_964539_965708
   KEGG R00238; MetaNetX MNXR95194

3. (S)-3-Hydroxybutanoyl-CoA hydro-lyase, EC 4.2.1.55
   (S)-3-Hydroxybutyryl-CoA <-> H2O + Crotonyl-CoA  (cytosol)
   KEGG R03026; MetaNetX MNXR97883

4. (3R)-3-Hydroxybutanoyl-CoA hydro-lyase, EC 4.2.1.55
   (R)-3-Hydroxybutanoyl-CoA <-> H2O + Crotonyl-CoA  (cytosol)
   KEGG R03027; MetaNetX MNXR107898

5. rxn03874, EC 4.2.1.55
   H+ + H2O + Crotonyl-CoA <-> 3-Hydroxybutanoyl-CoA  (cytosol)
   KEGG R05595; MetaNetX MNXR109706

6. Butyryl-CoA dehydrogenase (Etf complex), EC 1.3.1.109
   2 NADH + Crotonyl-CoA + 2 Oxidizedferredoxin -> 2 NAD + Butyryl-CoA + 2 Reducedferredoxin  (cytosol)
   Genes: NC_022997_1_3634796_3633636

7. butanoyl-CoA:acetyl-CoA C-butanoyltransferase, EC 2.3.1.9, 2.3.1.16
   Acetyl-CoA + Butyryl-CoA <-> CoA + 3-Oxohexanoyl-CoA  (cytosol)
   Genes: NC_022997_1_2401796_2400543
   KEGG R01177; MetaNetX MNXR95196

8. (S)-Hydroxyhexanoyl-CoA:NAD+ oxidoreductase, EC 1.1.1.35
   NAD + (S)-Hydroxyhexanoyl-CoA <-> H+ + NADH + 3-Oxohexanoyl-CoA  (cytosol)
   Genes: NC_022997_1_2403866_2401920
   KEGG R04748; MetaNetX MNXR100543

9. pyruvate ferredoxin oxidoreductase, EC 1.2.7.1, 1.2.7.2
   CO2 + H+ + Acetyl-CoA + 2 Reducedferredoxin <-> Pyruvate + CoA + 2 Oxidizedferredoxin  (cytosol)

10. PDH2, EC 1.2.7.1, 1.2.7.2
   Pyruvate + 2 H+ + CoA + FMN -> CO2 + Acetyl-CoA + FMNH2  (cytosol)

11. 2-oxobutanoate:ferredoxin 2-oxidoreductase (CoA-propionylating), EC 1.2.7.1, 1.2.7.2
   CoA + 2-Oxobutyrate + 2 Oxidizedferredoxin -> CO2 + H+ + Propionyl-CoA + 2 Reducedferredoxin  (cytosol)

12. (S)-3-Hydroxyhexadecanoyl-CoA:NAD+ oxidoreductase, EC 1.1.1.35
   NAD + (S)-3-Hydroxyhexadecanoyl-CoA <-> H+ + NADH + 3-Oxopalmitoyl-CoA  (cytosol)
   Genes: NC_022997_1_2403866_2401920
   KEGG R04737; MetaNetX MNXR100548

13. (S)-3-Hydroxydodecanoyl-CoA:NAD+ oxidoreductase, EC 1.1.1.35
   NAD + (S)-3-Hydroxydodecanoyl-CoA <-> H+ + NADH + 3-Oxododecanoyl-CoA  (cytosol)
   Genes: NC_022997_1_2403866_2401920
   KEGG R04741; MetaNetX MNXR100546

14. (S)-Hydroxydecanoyl-CoA:NAD+ oxidoreductase, EC 1.1.1.35
   NAD + (S)-Hydroxydecanoyl-CoA <-> H+ + NADH + 3-Oxodecanoyl-CoA  (cytosol)
   Genes: NC_022997_1_2403866_2401920
   KEGG R04743; MetaNetX MNXR100545

15. (S)-Hydroxyoctanoyl-CoA:NAD+ oxidoreductase, EC 1.1.1.35
   NAD + (S)-Hydroxyoctanoyl-CoA <-> H+ + NADH + 3-Oxooctanoyl-CoA  (cytosol)
   Genes: NC_022997_1_2403866_2401920
   KEGG R04745; MetaNetX MNXR100544

16. 3alpha,7alpha,24-trihydroxy-5beta-cholestanoyl-CoA:NAD+ oxidoreductase, EC 1.1.1.35
   NAD + 3alpha,7alpha,24-Trihydroxy-5beta-cholestanoyl-CoA <-> H+ + NADH + 3alpha,7alpha-Dihydroxy-5beta-24-oxocholestanoyl-CoA  (cytosol)
   Genes: NC_022997_1_2403866_2401920
   KEGG R04810; MetaNetX MNXR109134

17. 3alpha,7alpha,12alpha,24-tetrahydroxy-5beta-cholestanoyl-CoA:NAD+ oxidoreductase, EC 1.1.1.35
   NAD + 3alpha,7alpha,12alpha,24-Tetrahydroxy-5beta-cholestanoyl-CoA <-> H+ + NADH + 3alpha,7alpha,12alpha-Trihydroxy-5beta-24-oxocholestanoyl-CoA  (cytosol)
   Genes: NC_022997_1_2403866_2401920
   KEGG R04812; MetaNetX MNXR109136

18. 3alpha,7alpha,12alpha,24-tetrahydroxy-5beta-cholestanoyl-CoA:NAD+ oxidoreductase, EC 1.1.1.35
   NAD + (24R,25R)-3alpha,7alpha,12alpha,24-Tetrahydroxy-5beta-cholestan-26- oyl-CoA <-> H+ + NADH + 3alpha,7alpha,12alpha-Trihydroxy-5beta-24-oxocholestanoyl-CoA  (cytosol)
   Genes: NC_022997_1_2403866_2401920

19. (3S)-3-Hydroxyacyl-CoA:NAD+ oxidoreductase, EC 1.1.1.35
   NAD + (Hydroxymethylphenyl)succinyl-CoA <-> H+ + NADH + Benzoylsuccinyl-CoA  (cytosol)
   Genes: NC_022997_1_2403866_2401920
   KEGG R05575; MetaNetX MNXR109693

20. (S)-3-hydroxyacyl-CoA:NAD+ oxidoreductase, EC 1.1.1.35
   H+ + NADH + 3-Oxoadipyl-CoA -> NAD + (3S)-3-Hydroxyadipyl-CoA  (cytosol)
   Genes: NC_022997_1_2403866_2401920
   KEGG R06941; MetaNetX MNXR100555

21. (3S)-3-Hydroxyacyl-CoA:NAD+ oxidoreductase, EC 1.1.1.35
   NAD + (S)-3-Hydroxyacyl-CoA <-> H+ + NADH + 3-Oxoacyl-CoA  (cytosol)
   Genes: NC_022997_1_2403866_2401920
   KEGG R01778; MetaNetX MNXR100551

22. (S)-3-Hydroxytetradecanoyl-CoA:NAD+ oxidoreductase, EC 1.1.1.35
   H+ + NADH + 3-Oxotetradecanoyl-CoA -> NAD + (S)-3-Hydroxytetradecanoyl-CoA  (cytosol)
   Genes: NC_022997_1_2403866_2401920
   KEGG R04739; MetaNetX MNXR100547

23. rxn07680, EC 1.1.1.35
   NAD + 3-Hydroxy-OPC8-CoA <-> H+ + NADH + 3-Oxo-OPC8-CoA  (cytosol)
   Genes: NC_022997_1_2403866_2401920
   KEGG R07890; MetaNetX MNXR111473

24. rxn07684, EC 1.1.1.35
   NAD + 3-Hydroxy-OPC6-CoA <-> H+ + NADH + 3-Oxo-OPC6-CoA  (cytosol)
   Genes: NC_022997_1_2403866_2401920
   KEGG R07894; MetaNetX MNXR111477

25. rxn07688, EC 1.1.1.35
   NAD + 3-Hydroxy-OPC4-CoA <-> H+ + NADH + 3-Oxo-OPC4-CoA  (cytosol)
   Genes: NC_022997_1_2403866_2401920
   KEGG R07898; MetaNetX MNXR111481

26. 3-hydroxy-5-methylhex-4-enoyl-CoA:NAD+ oxidoreductase, EC 1.1.1.35
   NAD + 3-Hydroxy-5-methylhex-4-enoyl-CoA <-> H+ + NADH + 5-Methyl-3-oxo-4-hexenoyl-CoA  (cytosol)
   Genes: NC_022997_1_2403866_2401920
   KEGG R08094; MetaNetX MNXR111673

27. 3-hydroxyacyl-CoA dehydrogenase (3-oxooctadecanoyl-CoA), EC 1.1.1.35
   NAD + (S)-3-Hydroxyoctadecanoyl-CoA -> H+ + NADH + 3-Oxostearoyl-CoA  (cytosol)
   Genes: NC_022997_1_2403866_2401920

28. 3-Hydroxy-2-methylpropanoate:NAD+ oxidoreductase, EC 1.1.1.35
   NAD + (2R)-3-hydroxy-2-methylpropanoate <-> H+ + NADH + (2S)-2-methyl-3-oxopropanoate  (cytosol)
   Genes: NC_022997_1_2403866_2401920